One subsystem of Model Exported from COBRA Toolbox (hongzhonglu/yeast_GEM_multi_omics_analysis), a genome-scale metabolic model of Saccharomyces cerevisiae S288C: 13 reactions and 15 genes.

1. 1-pyrroline-5-carboxylate dehydrogenase
   1-pyrroline-5-carboxylate + 2 H2O + NAD → H+ + L-glutamate + NADH  (cytoplasm)
   Genes: PUT2
   Note: rxnDirection curated (PR #227)

2. aspartate transaminase
   L-glutamate + oxaloacetate → 2-oxoglutarate + L-aspartate  (cytoplasm)
   Genes: AAT1

3. L-alanine transaminase
   2-oxoglutarate + L-alanine ⇌ L-glutamate + pyruvate  (cytoplasm)
   Genes: ALT1

4. aspartate transaminase
   2-oxoglutarate + L-aspartate ⇌ L-glutamate + oxaloacetate  (cytoplasm)
   Genes: AAT2

5. Monoamide of a dicarboxylic acid amidohydrolase
   H2O + 2-Oxoglutaramate ⇌ 2-oxoglutarate + ammonium  (cytoplasm)
   Genes: NIT3
   Note: added after new annotation (PR #142)

6. 4-aminobutyrate transaminase
   2-oxoglutarate + gamma-aminobutyrate → L-glutamate + succinic semialdehyde  (cytoplasm)
   Genes: UGA1

7. aspartate transaminase
   2-oxoglutarate + L-aspartate ⇌ L-glutamate + oxaloacetate  (cytoplasm)
   Genes: AAT2

8. glutamine synthetase
   ammonium + ATP + L-glutamate → ADP + H+ + L-glutamine + phosphate  (cytoplasm)
   Genes: GLN1

9. asparagine synthase (glutamine-hydrolysing)
   ATP + H2O + L-aspartate + L-glutamine → AMP + diphosphate + H+ + L-asparagine + L-glutamate  (cytoplasm)
   Genes: ASN2 or ASN1

10. L-asparaginase
   H2O + L-asparagine → ammonium + L-aspartate  (cytoplasm)
   Genes: ASP1

11. glutamine-fructose-6-phosphate transaminase
   D-fructose 6-phosphate + L-glutamine → alpha-D-glucosamine 6-phosphate + L-glutamate  (cytoplasm)
   Genes: YMR084W or GFA1
   Note: alternative MetaNetX ID MNXR124393 (PR #220)

12. succinate-semialdehyde dehydrogenase (NADP)
   H2O + NADP(+) + succinic semialdehyde → 2 H+ + NADPH + succinate  (cytoplasm)
   Genes: UGA2

13. glutamate dehydrogenase (NADP)
   2-oxoglutarate + ammonium + H+ + NADPH → H2O + L-glutamate + NADP(+)  (cytoplasm)
   Genes: GDH3 or GDH1

Subsystem: Alanine, aspartate and glutamate metabolism